Model Exported from COBRA Toolbox (emilpaulitz/PCM): MetaCyc:assimilatory sulfate reduction II
Organism: an organism or community that the file does not name
7 reactions and 7 genes.

1. APS reductase, EC 1.8.4.9
   2 Glutathione + Adenosine 5-phosphosulfate + 1.40208 prot_G00324 => Adenosine 5-monophosphate + 2 H+, proton + Sulfite + Glutathione disulfide  (chloroplast)
   Genes: ATZin9_1G54680

2. ATP sulfurylase, EC 2.7.7.4
   Adenosine 5-triphosphate + H+, proton + Sulfate + 7.90995 prot_G00723 => Diphosphate, Pyrophosphate + Adenosine 5-phosphosulfate  (chloroplast)
   Genes: ATZin9_3G32050

3. APS reductase, EC 1.8.4.9
   2 Glutathione + Adenosine 5-phosphosulfate + 1.43201 prot_G00960 => Adenosine 5-monophosphate + 2 H+, proton + Sulfite + Glutathione disulfide  (chloroplast)
   Genes: ATZin9_4G15400

4. ATP sulfurylase, EC 2.7.7.4
   Adenosine 5-triphosphate + H+, proton + Sulfate + 5.74855 prot_G01069 => Diphosphate, Pyrophosphate + Adenosine 5-phosphosulfate  (chloroplast)
   Genes: ATZin9_4G22360

5. APS reductase, EC 1.8.4.9
   2 Glutathione + Adenosine 5-phosphosulfate + 1.40331 prot_G01040 => Adenosine 5-monophosphate + 2 H+, proton + Sulfite + Glutathione disulfide  (chloroplast)
   Genes: ATZin9_4G29540

6. ATP sulfurylase, EC 2.7.7.4
   Adenosine 5-triphosphate + H+, proton + Sulfate + 5.76277 prot_G01247 => Diphosphate, Pyrophosphate + Adenosine 5-phosphosulfate  (chloroplast)
   Genes: ATZin9_5G42630

7. SO3 reductase, EC 1.8.7.1
   7 H+, proton + Sulfite + 6 Reduced ferredoxin + 1.84182 prot_G01248 => 3 H2O, water + 6 Oxidized ferredoxin + Hydrosulfide  (chloroplast)
   Genes: ATZin9_5G13420